beta-Alanine metabolism in Corynebacterium minutissimum
Subsystem of 38301.0 (lanl/friendlyNets), a genome-scale metabolic model of Corynebacterium minutissimum. It holds 3 reactions and 6 genes.
The model file names no subsystems; reactions are grouped by the subsystem or pathway that their identifiers have in BiGG, VMH, KEGG or MetaCyc, so a group may be only a fragment of its pathway.

- L-Aspartate + H+ → CO2 + beta-Alanine in the cytosol. L-aspartate 1-carboxy-lyase (beta-alanine-forming) (EC 4.1.1.11, 4.1.1.15), no gene assigned.
- beta-Alanine + NADH + 2 H+ ⇌ 3-Aminopropanal + H2O + NAD in the cytosol. 3-aminopropanal:NAD+ oxidoreductase (EC 1.2.1.-, 1.2.1.19, 1.2.1.3), encoded by SQH98461.1 or SQI00280.1 or SQH98119.1 or SQH98460.1.
- ATP + beta-Alanine + Pantoate → PPi + AMP + 2 H+ + PAN in the cytosol. (R)-Pantoate:beta-alanine ligase (AMP-forming) (EC 6.3.2.1), encoded by SQH98950.1 or SQH98564.1.